Alternate Carbon Metabolism in an organism or community that the file does not name (part 1 of 2)
Subsystem of SRR9220580.asm1 (Gibbons-Lab/2021_microbiome_course_data), a genome-scale metabolic model of an organism or community that the file does not name. It holds 212 reactions and 262 genes.
The model file names no subsystems; reactions are grouped by the subsystem or pathway that their identifiers have in BiGG, VMH, KEGG or MetaCyc, so a group may be only a fragment of its pathway.

1. S-Propane-1,2-diol facilitated transport
   (S)-Propane-1,2-diol [extracellular space] <-> (S)-Propane-1,2-diol [cytosol]
   Genes: k141_576_77

2. Lacaldehyde reductase (S-propane-1,2-diol forming), EC 1.1.1.77
   H+ + L-Lactaldehyde + Nicotinamide adenine dinucleotide - reduced <-> (S)-Propane-1,2-diol + Nicotinamide adenine dinucleotide  (cytosol)
   Genes: k141_273_133 or k141_555_23

3. 1,3-propanediol dehydrogenase
   3-Hydroxypropanal + H+ + Nicotinamide adenine dinucleotide phosphate - reduced <-> 1,3-Propanediol + Nicotinamide adenine dinucleotide phosphate  (cytosol)
   Genes: k141_21_129

4. 2-dehydro-D-gluconate reductase (NADH)
   2-Dehydro-D-gluconate + H+ + Nicotinamide adenine dinucleotide - reduced -> D-Gluconate + Nicotinamide adenine dinucleotide  (cytosol)
   Genes: k141_340_6

5. 5-keto-D-gluconate 5-reductase
   D-Gluconate + Nicotinamide adenine dinucleotide <-> 5-Dehydro-D-gluconate + H+ + Nicotinamide adenine dinucleotide - reduced  (cytosol)
   Genes: k141_456_67 or k141_555_49

6. 5-dehydro-D-gluconate reductase, EC 1.1.1.69
   5-Dehydro-D-gluconate + H+ + Nicotinamide adenine dinucleotide phosphate - reduced -> D-Gluconate + Nicotinamide adenine dinucleotide phosphate  (cytosol)
   Genes: k141_555_49

7. Gluconokinase, EC 2.7.1.12
   ATP + D-Gluconate -> 6-Phospho-D-gluconate + ADP + H+  (cytosol)
   Genes: k141_307_83 or k141_555_47

8. Phosphogluconate phosphatase
   6-Phospho-D-gluconate + H2O -> D-Gluconate + Phosphate  (cytosol)
   Genes: k141_306_159 or k141_555_132

9. L-idonate 5-dehydrogenase, EC 1.1.1.264, 1.1.1.366
   5-Dehydro-D-gluconate + H+ + Nicotinamide adenine dinucleotide - reduced <-> L-Idonate + Nicotinamide adenine dinucleotide  (cytosol)

10. 2-dehydro-D-gluconate reductase (NADPH), EC 1.1.1.215
   2-Dehydro-D-gluconate + H+ + Nicotinamide adenine dinucleotide phosphate - reduced -> D-Gluconate + Nicotinamide adenine dinucleotide phosphate  (cytosol)
   Genes: k141_340_6

11. 2hh24dd hydratase
   2-Hydroxyhepta-2-4-dienedioate + H2O -> 2,4-Dihydroxyhept-2-enedioate  (cytosol)
   Genes: k141_360_238

12. 2,4-dihydroxyhept-2-ene-1,7-dioic acid aldolase, EC 4.1.2.52
   2,4-Dihydroxyhept-2-enedioate -> Pyruvate + Succinic semialdehyde  (cytosol)
   Genes: k141_360_239

13. 2-dehydro-3-deoxy-6-phosphogalactonate aldolase, EC 4.1.2.21, 4.1.2.55
   2-Dehydro-3-deoxy-D-galactonate 6-phosphate <-> Glyceraldehyde 3-phosphate + Pyruvate  (cytosol)
   Genes: k141_306_138

14. Glyceraldehyde-3-phosphate phosphatase
   Glyceraldehyde 3-phosphate + H2O -> D-Glyceraldehyde + Phosphate  (cytosol)
   Genes: k141_718_22

15. Alcohol dehydrogenase (glycerol), EC 1.1.1.21, 1.1.1.72
   D-Glyceraldehyde + H+ + Nicotinamide adenine dinucleotide - reduced <-> Glycerol + Nicotinamide adenine dinucleotide  (cytosol)
   Genes: k141_21_129 or k141_21_357 or k141_26_21 or k141_273_133 or k141_297_16 or k141_306_35 or k141_306_36 or k141_74_43

16. Glycerol dehydrogenase, EC 1.1.1.6
   Glycerol + Nicotinamide adenine dinucleotide -> Dihydroxyacetone + H+ + Nicotinamide adenine dinucleotide - reduced  (cytosol)
   Genes: k141_39_25 or k141_678_88

17. Dihydroxyacetone phosphotransferase, EC 2.7.1.121
   Dihydroxyacetone + Phosphoenolpyruvate -> Dihydroxyacetone phosphate + Pyruvate  (cytosol)
   Genes: (k141_720_17 and k141_720_18) or (k141_720_17 and k141_720_18 and k141_74_168) or (k141_720_17 and k141_720_18 and k141_720_19 and k141_74_168 and k141_74_169)

18. Alkaline phosphatase, EC 3.1.3.1, 3.1.3.2
   Dihydroxyacetone phosphate + H2O -> Dihydroxyacetone + Phosphate  (cytosol)
   Genes: k141_273_113 or k141_555_132

19. L-fuculose 1-phosphate aldolase, EC 4.1.2.17
   L-Fuculose 1-phosphate <-> Dihydroxyacetone phosphate + L-Lactaldehyde  (cytosol)
   Genes: k141_372_91 or k141_555_22 or k141_555_86

20. Glycerol-3-phosphate dehydrogenase (NADP), EC 1.1.1.94
   Glycerol 3-phosphate + Nicotinamide adenine dinucleotide phosphate <-> Dihydroxyacetone phosphate + H+ + Nicotinamide adenine dinucleotide phosphate - reduced  (cytosol)
   Genes: k141_306_55

21. Rhamnulose-1-phosphate aldolase, EC 4.1.2.19
   L-Rhamnulose 1-phosphate <-> Dihydroxyacetone phosphate + L-Lactaldehyde  (cytosol)
   Genes: k141_576_52 or k141_576_54

22. Tagatose-bisphosphate aldolase, EC 4.1.2.40
   D-Tagatose 1,6-biphosphate <-> Dihydroxyacetone phosphate + Glyceraldehyde 3-phosphate  (cytosol)
   Genes: k141_21_249 or (k141_21_242 and k141_21_249) or (k141_21_242 and k141_21_365) or (k141_21_365 and k141_718_411) or (k141_718_411 and k141_718_412)

23. Lactaldehyde dehydrogenase, EC 1.2.1.22
   H2O + L-Lactaldehyde + Nicotinamide adenine dinucleotide -> 2 H+ + L-Lactate + Nicotinamide adenine dinucleotide - reduced  (cytosol)
   Genes: k141_26_144 or k141_26_168 or k141_26_88 or k141_273_180 or k141_306_35 or k141_74_139

24. Lacaldehyde reductase (S-propane-1,2-diol forming)
   H+ + L-Lactaldehyde + Nicotinamide adenine dinucleotide phosphate - reduced -> (S)-Propane-1,2-diol + Nicotinamide adenine dinucleotide phosphate  (cytosol)
   Genes: k141_273_163

25. Methylisocitrate lyase, EC 4.1.3.30
   Methylisocitrate <-> Pyruvate + Succinate  (cytosol)
   Genes: k141_273_157 or k141_372_320

26. 3-oxoacid CoA-transferase (Succinyl-CoA: 3-methylbutanoate)
   3-Methylbutanoic acid + Succinyl-CoA <-> Isovaleryl-CoA + Succinate  (cytosol)
   Genes: k141_21_21

27. 3-Methylbutanoyl-CoA:(acceptor) 2,3-oxidoreductase, EC 1.3.8.4, 1.3.8.7, 1.3.99.10
   Flavin adenine dinucleotide oxidized + Isovaleryl-CoA <-> 3-Methylbut-2-enoyl-CoA + Flavin adenine dinucleotide reduced  (cytosol)
   Genes: k141_360_149

28. Propanoyl-CoA: succinate CoA-transferase, EC 2.8.3.1
   Propanoyl-CoA + Succinate -> Propionate (n-C3:0) + Succinyl-CoA  (cytosol)
   Genes: k141_21_21

29. Acetate-CoA ligase (ADP-forming), EC 6.2.1.13
   ATP + Coenzyme A + Propionate (n-C3:0) -> ADP + Phosphate + Propanoyl-CoA  (cytosol)
   Genes: k141_273_154 or k141_372_231

30. 2-methylcitrate synthase, EC 2.3.3.5
   H2O + Oxaloacetate + Propanoyl-CoA -> 2-Methylcitrate + Coenzyme A + H+  (cytosol)
   Genes: k141_273_156

31. 2-methylcitrate dehydratase, EC 4.2.1.79
   2-Methylcitrate -> Cis-2-Methylaconitate + H2O  (cytosol)
   Genes: k141_273_155

32. 2-methylisocitrate dehydratase, EC 4.2.1.99
   Cis-2-Methylaconitate + H2O <-> Methylisocitrate  (cytosol)
   Genes: k141_26_63 or k141_360_75 or k141_720_453

33. Propanoyl-CoA:NADP+ 2-oxidoreductase, EC 1.3.1.-, 1.3.1.84
   Nicotinamide adenine dinucleotide phosphate + Propanoyl-CoA <-> H+ + Nicotinamide adenine dinucleotide phosphate - reduced + Propenoyl-CoA  (cytosol)
   Genes: k141_21_357

34. Phosphate acetyltransferase, EC 2.3.1.222, 2.3.1.8
   Phosphate + Propanoyl-CoA -> Coenzyme A + Propanoyl phosphate  (cytosol)
   Genes: k141_639_150 or k141_74_131

35. Propionate kinase, EC 2.7.2.15
   ADP + Propanoyl phosphate <-> ATP + Propionate (n-C3:0)  (cytosol)
   Genes: k141_21_228 or k141_639_149 or k141_718_208 or k141_742_3

36. Methylmalonyl-CoA mutase
   Succinyl-CoA -> (S)-Methylmalonyl-CoA  (cytosol)
   Genes: k141_21_18

37. Methylmalonyl-CoA decarboxylase, EC 4.1.1.41, 4.1.1.9
   H+ + (S)-Methylmalonyl-CoA -> CO2 + Propanoyl-CoA  (cytosol)
   Genes: k141_21_20

38. Methylmalonyl-CoA epimerase, EC 5.1.99.1
   (R)-Methylmalonyl-CoA <-> (S)-Methylmalonyl-CoA  (cytosol)

39. Methylmalonyl-CoA mutase, EC 5.4.99.2
   Succinyl-CoA -> (R)-Methylmalonyl-CoA  (cytosol)
   Genes: k141_21_18

40. Glycerol kinase, EC 2.7.1.30
   ATP + Glycerol -> ADP + Glycerol 3-phosphate + H+  (cytosol)
   Genes: k141_555_19 or k141_555_47 or k141_576_76

41. Glycerol-3-phosphatase, EC 3.1.3.2, 3.1.3.21
   Glycerol 3-phosphate + H2O -> Glycerol + Phosphate  (cytosol)
   Genes: k141_639_146 or k141_678_24 or k141_720_399

42. 3-hydroxycinnamate hydroxylase, EC 1.14.13.127
   3-hydroxycinnamic acid + H+ + Nicotinamide adenine dinucleotide - reduced + O2 -> 2,3-dihydroxicinnamic acid + H2O + Nicotinamide adenine dinucleotide  (cytosol)
   Genes: k141_273_142

43. 2,3-dihydroxycinnamate 1,2-dioxygenase, EC 1.13.11.16
   2,3-dihydroxicinnamic acid + O2 -> H+ + 2-hydroxy-6-ketononatrienedioate  (cytosol)
   Genes: k141_273_141

44. 2-hydroxy-6-ketononotrienedioate hydrolase, EC 3.7.1.14
   H2O + 2-hydroxy-6-ketononatrienedioate -> Fumarate + H+ + 2-Oxopent-4-enoate  (cytosol)
   Genes: k141_273_140

45. 2-oxopent-4-enoate hydratase, EC 4.2.1.80
   H2O + 2-Oxopent-4-enoate -> 4-Hydroxy-2-oxopentanoate  (cytosol)
   Genes: k141_273_139 or k141_360_238

46. 4-hydroxy-2-oxopentanoate aldolase, EC 4.1.2.n4, 4.1.3.39
   4-Hydroxy-2-oxopentanoate -> Acetaldehyde + Pyruvate  (cytosol)
   Genes: k141_273_137

47. Aldehyde dehydrogenase (acetaldehyde, NAD), EC 1.2.1.3, 1.2.1.5
   Acetaldehyde + H2O + Nicotinamide adenine dinucleotide -> Acetate + 2 H+ + Nicotinamide adenine dinucleotide - reduced  (cytosol)
   Genes: k141_26_144 or k141_26_88 or k141_273_180 or k141_306_35 or k141_555_160 or k141_718_42 or k141_74_139

48. Aldehyde dehydrogenase (acetaldehyde, NADP), EC 1.2.1.-, 1.2.1.4, 1.2.1.5
   Acetaldehyde + H2O + Nicotinamide adenine dinucleotide phosphate -> Acetate + 2 H+ + Nicotinamide adenine dinucleotide phosphate - reduced  (cytosol)
   Genes: k141_21_123 or k141_21_129 or k141_26_144 or k141_273_180 or k141_273_4 or k141_306_35 or k141_372_22 or k141_718_42 or k141_74_139

49. 3-(3-hydroxy-phenyl)propionate hydroxylase, EC 1.14.13.127
   3-(3-hydroxy-phenyl)propionate + H+ + Nicotinamide adenine dinucleotide - reduced + O2 -> 3-(2,3-Dihydroxyphenyl)propanoate + H2O + Nicotinamide adenine dinucleotide  (cytosol)
   Genes: k141_273_142

50. 2,3-dihydroxypheylpropionate 1,2-dioxygenase, EC 1.13.11.16
   3-(2,3-Dihydroxyphenyl)propanoate + O2 -> H+ + 2-Hydroxy-6-oxonona-2,4-diene-1,9-dioate  (cytosol)
   Genes: k141_273_141

51. 2-hydroxy-6-ketonona-2,4-dienedioic acid hydrolase, EC 3.7.1.14
   H2O + 2-Hydroxy-6-oxonona-2,4-diene-1,9-dioate -> H+ + 2-Oxopent-4-enoate + Succinate  (cytosol)
   Genes: k141_273_140

52. Alpha-amylase
   1,4-alpha-D-glucan -> Maltohexaose  (cytosol)
   Genes: k141_718_234

53. Amylomaltase (maltohexaose), EC 2.4.1.25
   Maltose + Maltohexaose -> D-Glucose + Maltoheptaose  (cytosol)
   Genes: k141_307_105

54. Xylose isomerase, EC 5.3.1.5
   D-Glucose <-> D-Fructose  (cytosol)
   Genes: k141_306_8

55. Hexokinase (D-fructose:ATP), EC 2.7.1.1, 2.7.1.4
   ATP + D-Fructose -> ADP + D-Fructose 6-phosphate + H+  (cytosol)
   Genes: k141_273_102 or k141_431_10 or k141_639_201 or k141_639_27

56. D-fructose 6-phosphate phosphatase
   D-Fructose 6-phosphate + H2O -> D-Fructose + Phosphate  (cytosol)
   Genes: k141_224_60 or k141_306_142 or k141_555_132 or k141_639_146 or k141_720_399

57. Mannitol-1-phosphate 5-dehydrogenase, EC 1.1.1.17
   D-Mannitol 1-phosphate + Nicotinamide adenine dinucleotide <-> D-Fructose 6-phosphate + H+ + Nicotinamide adenine dinucleotide - reduced  (cytosol)
   Genes: k141_306_43

58. Mannose-6-phosphate isomerase, EC 5.3.1.8
   D-Mannose 6-phosphate <-> D-Fructose 6-phosphate  (cytosol)
   Genes: k141_322_96 or k141_718_313 or k141_718_329

59. Sorbitol-6-phosphate dehydrogenase, EC 1.1.1.140
   Nicotinamide adenine dinucleotide + D-Sorbitol 6-phosphate <-> D-Fructose 6-phosphate + H+ + Nicotinamide adenine dinucleotide - reduced  (cytosol)
   Genes: k141_555_122

60. Maltodextrin glucosidase (maltoheptaose), EC 3.2.1.20
   H2O + Maltoheptaose -> D-Glucose + Maltohexaose  (cytosol)
   Genes: k141_273_94 or k141_372_45 or k141_720_403

61. Maltodextrin glucosidase (maltohexaose), EC 3.2.1.20
   H2O + Maltohexaose -> D-Glucose + Maltopentaose  (cytosol)
   Genes: k141_273_94 or k141_372_45 or k141_720_403

62. Amylomaltase (maltopentaose), EC 2.4.1.25
   Maltose + Maltopentaose -> D-Glucose + Maltohexaose  (cytosol)
   Genes: k141_307_105

63. Maltodextrin phosphorylase (maltohexaose), EC 2.4.1.1
   Maltohexaose + Phosphate <-> D-Glucose 1-phosphate + Maltopentaose  (cytosol)
   Genes: k141_307_104

64. Maltodextrin phosphorylase (maltopentaose), EC 2.4.1.1
   Maltopentaose + Phosphate <-> D-Glucose 1-phosphate + Maltotetraose  (cytosol)
   Genes: k141_307_104

65. Maltodextrin phosphorylase (maltoheptaose), EC 2.4.1.1
   Maltoheptaose + Phosphate <-> D-Glucose 1-phosphate + Maltohexaose  (cytosol)
   Genes: k141_307_104

66. Phosphoglucomutase, EC 5.4.2.2, 5.4.2.5, 5.4.2.8
   D-Glucose 1-phosphate <-> D-Glucose 6-phosphate  (cytosol)
   Genes: k141_21_286 or k141_26_105 or k141_293_1 or k141_306_159 or k141_306_59 or k141_555_132 or k141_678_10 or k141_718_328

67. Fructoselysine phosphate deglycase
   Fructoselysine Phosphate + H2O <-> D-Glucose 6-phosphate + L-Lysine  (cytosol)
   Genes: k141_307_151

68. Alpha,alpha-trehalose-phosphate synthase (UDP-forming), EC 2.4.1.15
   D-Glucose 6-phosphate + UDPglucose -> H+ + Alpha,alpha'-Trehalose 6-phosphate + UDP  (cytosol)
   Genes: k141_718_207

69. Trehalose-6-phosphate hydrolase, EC 3.2.1.122, 3.2.1.93
   H2O + Alpha,alpha'-Trehalose 6-phosphate -> D-Glucose 6-phosphate + D-Glucose  (cytosol)
   Genes: k141_372_45

70. Trehalose-phosphatase, EC 3.1.3.12
   H2O + Alpha,alpha'-Trehalose 6-phosphate -> Phosphate + Trehalose  (cytosol)
   Genes: k141_21_228 or k141_26_104 or k141_718_207 or k141_718_208

71. Maltose trehalose isomerase, EC 5.4.99.16
   Trehalose <-> Maltose  (cytosol)
   Genes: k141_372_45 or k141_718_157

72. Amylomaltase (maltotriose), EC 2.4.1.25
   Maltose + Maltotriose -> D-Glucose + Maltotetraose  (cytosol)
   Genes: k141_307_105

73. Amylomaltase (maltotetraose), EC 2.4.1.25
   Maltose + Maltotetraose -> D-Glucose + Maltopentaose  (cytosol)
   Genes: k141_307_105

74. Maltodextrin glucosidase (maltopentaose), EC 3.2.1.20, 3.2.1.74
   H2O + Maltopentaose -> D-Glucose + Maltotetraose  (cytosol)
   Genes: k141_273_94 or k141_372_45 or k141_720_403

75. Maltodextrin glucosidase (maltotetraose)
   H2O + Maltotetraose -> D-Glucose + Maltotriose  (cytosol)
   Genes: k141_273_94 or k141_372_45 or k141_720_403

76. Maltodextrin glucosidase (maltotriose), EC 3.2.1.20
   H2O + Maltotriose -> D-Glucose + Maltose  (cytosol)
   Genes: k141_273_94 or k141_372_45 or k141_576_24 or k141_720_403

77. Alpha,alpha-trehalase, EC 3.2.1.28
   H2O + Trehalose -> 2 D-Glucose  (cytosol)
   Genes: k141_431_3 or k141_720_20

78. TREP
   Phosphate + Trehalose -> D-Glucose 1-phosphate + D-Glucose  (cytosol)
   Genes: k141_26_104

79. UDPglucose--hexose-1-phosphate uridylyltransferase, EC 2.7.7.12
   Alpha-D-Galactose 1-phosphate + UDPglucose <-> D-Glucose 1-phosphate + UDPgalactose  (cytosol)
   Genes: k141_720_466

80. UDPglucose 4-epimerase, EC 5.1.3.2
   UDPglucose <-> UDPgalactose  (cytosol)
   Genes: k141_224_23 or k141_306_66 or k141_720_465

81. Alpha-amylase (periplasm)
   1,4-alpha-D-glucan -> Maltohexaose  (periplasm)
   Genes: k141_306_14

82. Arbutin 6-phosphate glucohydrolase, EC 3.2.1.86
   Arbutin 6-phosphate + H2O -> D-Glucose 6-phosphate + Hydroquinone  (cytosol)
   Genes: k141_21_3 or k141_306_165 or k141_322_147 or k141_555_111 or k141_718_30 or (k141_21_3 and k141_718_30)

83. N-acetylmuramate 6-phosphate hydrolase, EC 4.2.1.126
   N-acetylmuramate 6-phosphate + H2O -> N-Acetyl-D-glucosamine 6-phosphate + D-Lactate  (cytosol)
   Genes: k141_74_157

84. N-acetylglucosamine-6-phosphate deacetylase, EC 3.5.1.25
   N-Acetyl-D-glucosamine 6-phosphate + H2O -> Acetate + D-Glucosamine 6-phosphate  (cytosol)
   Genes: k141_21_247 or k141_678_22

85. Glucosamine-6-phosphate deaminase, EC 3.5.99.6
   D-Glucosamine 6-phosphate + H2O -> D-Fructose 6-phosphate + Ammonium  (cytosol)
   Genes: k141_21_253 or k141_678_21

86. N-acetylmannosamine 6-phosphate epimerase, EC 5.1.3.9
   N-Acetyl-D-mannosamine 6-phosphate <-> N-Acetyl-D-glucosamine 6-phosphate  (cytosol)
   Genes: k141_21_328

87. N-Acetylneuraminate lyase, EC 4.1.3.3
   N-Acetylneuraminate -> N-Acetyl-D-mannosamine + Pyruvate  (cytosol)
   Genes: k141_21_330

88. N-acetyl-D-mannosamine kinase, EC 2.7.1.60
   N-Acetyl-D-mannosamine + ATP -> N-Acetyl-D-mannosamine 6-phosphate + ADP + H+  (cytosol)
   Genes: k141_21_327

89. Adenosine hydrolase, EC 3.2.2.1, 3.2.2.7, 3.2.2.8
   Adenosine + H2O -> Adenine + D-Ribose  (cytosol)
   Genes: k141_360_159 or k141_639_23 or k141_678_37

90. Ribokinase, EC 2.7.1.15
   ATP + D-Ribose -> ADP + H+ + Alpha-D-Ribose 5-phosphate  (cytosol)
   Genes: k141_306_200 or k141_576_30 or k141_639_201

91. Phosphopentomutase, EC 5.4.2.2, 5.4.2.7
   Alpha-D-Ribose 1-phosphate <-> Alpha-D-Ribose 5-phosphate  (cytosol)
   Genes: k141_21_286 or k141_307_143 or k141_360_205 or k141_718_328

92. Ribose 5-phosphate phosphatase
   H2O + Alpha-D-Ribose 5-phosphate -> Phosphate + D-Ribose  (cytosol)
   Genes: k141_306_142 or k141_555_132 or k141_639_146 or k141_678_24 or k141_720_399

93. Alcohol dehydrogenase (butanol), EC 1.1.1.-
   Butanol + Nicotinamide adenine dinucleotide <-> Butanal + H+ + Nicotinamide adenine dinucleotide - reduced  (cytosol)
   Genes: k141_26_21 or k141_306_36

94. Aldehyde dehydrogenase (butanal, NAD)
   Butanal + H2O + Nicotinamide adenine dinucleotide -> Butyrate (n-C4:0) + 2 H+ + Nicotinamide adenine dinucleotide - reduced  (cytosol)
   Genes: k141_26_144

95. Acetyl-CoA:butyrate-CoA transferase, EC 2.8.3.8
   Acetyl-CoA + Butyrate (n-C4:0) -> Acetate + Butanoyl-CoA  (cytosol)
   Genes: k141_639_81 and k141_639_82

96. Aldehyde dehydrogenase (phenylacetaldehyde, NAD), EC 1.2.1.39, 1.2.1.5
   H2O + Nicotinamide adenine dinucleotide + Phenylacetaldehyde <-> 2 H+ + Nicotinamide adenine dinucleotide - reduced + Phenylacetic acid  (cytosol)
   Genes: k141_26_144 or k141_26_88 or k141_273_180 or k141_306_35 or k141_360_235 or k141_74_139

97. Phenylacetate-CoA ligase, EC 6.2.1.30
   ATP + Coenzyme A + Phenylacetic acid -> AMP + Phenylacetyl-CoA + Diphosphate  (cytosol)
   Genes: k141_26_157

98. Ring 1,2-phenylacetyl-CoA epoxidase (NADPH)
   H+ + Nicotinamide adenine dinucleotide phosphate - reduced + O2 + Phenylacetyl-CoA -> H2O + Nicotinamide adenine dinucleotide phosphate + Ring 1,2-epoxyphenylacetyl-CoA  (cytosol)
   Genes: k141_26_147 and k141_26_148 and k141_26_149 and k141_26_150 and k141_26_151

99. Ring 1,2-epoxyphenylacetyl-CoA isomerase (oxepin-CoA forming)
   Ring 1,2-epoxyphenylacetyl-CoA <-> 2-oxepin-2(3H)-ylideneacetyl-CoA  (cytosol)
   Genes: k141_26_153

100. Oxepin-CoA hydrolase/ 3-oxo-5,6-dehydrosuberyl-CoA semialdehyde dehydrogenase (NADP+)
   2-oxepin-2(3H)-ylideneacetyl-CoA + 2 H2O + Nicotinamide adenine dinucleotide phosphate -> 3-oxo-5,6-dehydrosuberyl-CoA + 2 H+ + Nicotinamide adenine dinucleotide phosphate - reduced  (cytosol)
   Genes: k141_26_146

101. 3-oxo-5,6-dehydrosuberyl-CoA thiolase, EC 2.3.1.223
   3-oxo-5,6-dehydrosuberyl-CoA + Coenzyme A -> 2,3-dehydroadipyl-CoA + Acetyl-CoA  (cytosol)
   Genes: k141_26_153 and k141_26_156

102. 2,3-dehydroadipyl-CoA hydratase, EC 4.2.1.17
   2,3-dehydroadipyl-CoA + H2O <-> (3S)-3-Hydroxyadipyl-CoA  (cytosol)
   Genes: k141_224_78 or k141_26_152 or k141_639_193

103. 3-hydroxyadipyl-CoA dehydrogenase (NAD+), EC 1.1.1.157, 1.1.1.35
   (3S)-3-Hydroxyadipyl-CoA + Nicotinamide adenine dinucleotide <-> H+ + Nicotinamide adenine dinucleotide - reduced + 3-Oxoadipyl-CoA  (cytosol)
   Genes: k141_26_154